De Novo Triacylglycerol Biosynthesis TG(18:3(6Z,9Z,12Z)/14:0/22:5(4Z,7Z,10Z,13Z,16Z)) (SMP0156828, PW158497)

Organism: Bos taurus
Category: Metabolite Pathway / Metabolic
Propagated by homology from SMP0024428

Reactions among these elements:
1. Dihydroxyacetone phosphate + NADH => Glycerol 3-phosphate + NAD; enzyme: Glycerol-3-phosphate dehydrogenase [NAD(+)], cytoplasmic (GPD1)
2. γ-Linolenoyl-CoA + Glycerol 3-phosphate => Coenzyme A + LysoPA(18:3(6Z,9Z,12Z)/0:0); enzyme: Glycerol-3-phosphate acyltransferase (GNPAT)
3. LysoPA(18:3(6Z,9Z,12Z)/0:0) + Tetradecanoyl-CoA  => Coenzyme A + PA(18:3(6Z,9Z,12Z)/14:0); enzyme: 1-Acyl-sn-glycerol-3-phosphate acyltransferase
4. PA(18:3(6Z,9Z,12Z)/14:0) + Water => DG(18:3(6Z,9Z,12Z)/14:0/0:0) + Phosphate; enzyme: Phosphatidate phosphatase
5. DG(18:3(6Z,9Z,12Z)/14:0/0:0) + Osbondoyl-CoA => TG(18:3(6Z,9Z,12Z)/14:0/22:5(4Z,7Z,10Z,13Z,16Z)) + Coenzyme A; enzyme: Diacylglycerol O-acyltransferase

Proteins:
Glycerol-3-phosphate dehydrogenase [NAD(+)], cytoplasmic (GPD1, Q5EA88)

Metabolites:
Coenzyme A; DG(18:3(6Z,9Z,12Z)/14:0/0:0); Dihydroxyacetone phosphate; Glycerol 3-phosphate; Hydrogen Ion; LysoPA(18:3(6Z,9Z,12Z)/0:0); NAD; NADH; Osbondoyl-CoA; PA(18:3(6Z,9Z,12Z)/14:0); Phosphate; Tetradecanoyl-CoA ; TG(18:3(6Z,9Z,12Z)/14:0/22:5(4Z,7Z,10Z,13Z,16Z)); Water; γ-Linolenoyl-CoA

Description:
A triglyceride (TG, triacylglycerol, TAG, or triacylglyceride) is an ester derived from glycerol and three fatty acids. Triglycerides are the main constituents of body fat in humans and other animals, as well as vegetable fat. They are also present in the blood to enable the bidirectional transference of adipose fat and blood glucose from the liver, and are a major component of human skin oils. (Wikipedia) De novo biosynthesis of triglycerides is also known as the phosphatidic acid pathway, and it is mainly associated with the liver and adipose tissue. All membrane-localized enzymes are coloured dark green in the image. First, dihydroxyacetone phosphate (or glycerone phosphate) from glycolysis is used by the cytosolic enzyme glycerol-3-phosphate dehydrogenase [NAD(+)] to synthesize sn-glycerol 3-phosphate. Second, the mitochondrial outer membrane enzyme glycerol-3-phosphate acyltransferase esterifies an acyl-group to the sn-1 position of sn-glycerol 3-phosphate to form 1-acyl-sn-glycerol 3-phosphate (lysophosphatidic acid or LPA). The next three steps are localized to the endoplasmic reticulum membrane. The enzyme 1-acyl-sn-glycerol-3-phosphate acyltransferase converts LPA into phosphatidic acid (1,2-diacyl-sn-glycerol 3-phosphate) by esterifying an acyl-group to the sn-2 position of the glycerol backbone. Next, magnesium-dependent phosphatidate phosphatase catalyzes the conversion of phosphatidic acid into diacylglycerol. Last, the enzyme diacylglycerol O-acyltransferase synthesizes triacylglycerol from diacylglycerol and a fatty acyl-CoA.

References:
PMID 16305752, PMID 16276094, PMID 11860120, PMID 19393038, PMID 11827942, PMID 12077321